One subsystem of Path2Models BMID000000142571, a genome-scale metabolic model of Chlamydia trachomatis F/SotonF3: 1 reaction and 1 gene.
The model assigns no subsystems; reactions are grouped by the KEGG pathway of their KEGG reaction, so a group may be only a fragment of its pathway. Arrows are two-way because the pipeline did not curate directions.

reaction | equation | compartment | EC | gene rule | PMID
L-Phenylalanine:2-oxoglutarate aminotransferase | 2-oxoglutarate + L-phenylalanine <-> keto-phenylpyruvate + L-glutamate | intracellular | 2.6.1.1, 2.6.1.24, 2.6.1.42, 2.6.1.5, 2.6.1.57, 2.6.1.58, 2.6.1.60, 2.6.1.7, 2.6.1.9 | MetaCyc_GJU4_672_MONOMER | -

Subsystem: Tropane, piperidine and pyridine alkaloid biosynthesis